Model Exported from COBRA Toolbox (emilpaulitz/PCM): MetaCyc:ornithine-citrulline shuttle
Organism: an organism or community that the file does not name
3 reactions and 4 genes.

reaction | equation | compartment | EC | gene rule | PMID
R01398: Carbamoyl-phosphate:L-ornithine carbamoyltransferase | L-Ornithine + Carbamoyl phosphate <=> Orthophosphate + L-Citrulline | chloroplast | 2.1.3.3 | ATJea_1G67630 | -
CBPS_h: CBP synthase | H2O, water + 2 Adenosine 5-triphosphate + Glutamine + Bicarbonate => 2 Adenosine 5-diphosphate + Orthophosphate + Glutamate + 2 H+, proton + Carbamoyl phosphate | chloroplast | 6.3.5.5 | ATJea_1G36610 and ATJea_3G36750 | -
GlnS_h: Gln synthetase | Adenosine 5-triphosphate + Ammonia + Glutamate => Adenosine 5-diphosphate + Orthophosphate + Glutamine + H+, proton | chloroplast | 6.3.1.2 | ATJea_5G35950 | -

Genes: ATJea_1G67630, ATJea_1G36610, ATJea_3G36750, ATJea_5G35950